A KEGG organism pathway
Organism: Franconibacter pulveris (Prokaryotes > Bacteria > Enterobacteria > Franconibacter) (part 7 of 9)
The steps and any description are KEGG's general ones. This genome's genes are matched to them by orthology.

[Further reactions]
- (9Z,12Z,15Z)-Octadecatrienoic acid <=> Phosphatidylcholine. Phosphatidylcholine + H2O <=> 2-Acyl-sn-glycero-3-phosphocholine + (9Z,12Z,15Z)-Octadecatrienoic acid (R07860, EC 3.1.1.32). Catalysed by phospholipase A1/A2: pldA.
- D-Phenylalanine <=> Phenylpyruvate. D-Phenylalanine + H2O + Quinone <=> Phenylpyruvate + Ammonia + Hydroquinone (R01374, EC 1.4.5.1). Catalysed by D-amino-acid dehydrogenase: ACBV55_08885.
- 2-Phenylacetamide <=> Phenylacetic acid. 2-Phenylacetamide + H2O <=> Phenylacetic acid + Ammonia (R02540, EC 3.5.1.4). Catalysed by amidase: ACBV55_05765.
- L-Phenylalanine <=> N-Acetyl-L-phenylalanine. Acetyl-CoA + L-Phenylalanine <=> CoA + N-Acetyl-L-phenylalanine (R00693, EC 2.3.1.53). Catalysed by L-phenylalanine/L-methionine N-acetyltransferase: yhhY (ACBV55_21345).
- Mandelonitrile <=> Prunasin. Prunasin + H2O <=> Mandelonitrile + D-Glucose (R02558, EC 3.2.1.21). Catalysed by beta-glucosidase: bglX (ACBV55_15390).
- Prunasin <=> Amygdalin. Prunasin + D-Glucose <=> Amygdalin + H2O (R02985, EC 3.2.1.21). Catalysed by beta-glucosidase: bglX.
- Quercetin <=> Isoquercitrin. Isoquercitrin + H2O <=> Quercetin + beta-D-Glucose (R13065, EC 3.2.1.21). Catalysed by beta-glucosidase: bglX.
- Itaconate <=> Itaconyl-CoA. ATP + Itaconate + CoA <=> ADP + Orthophosphate + Itaconyl-CoA (R02404, EC 6.2.1.5). Catalysed by succinyl-CoA synthetase alpha subunit: sucD; succinyl-CoA synthetase beta subunit: sucC.
- Glycerone phosphate <=> Methylglyoxal. Glycerone phosphate <=> Methylglyoxal + Orthophosphate (R01016, EC 4.2.3.3). Catalysed by methylglyoxal synthase: mgsA (ACBV55_07470).
- D-Ribulose 5-phosphate <=> D-Ribulose. ATP + D-Ribulose <=> ADP + D-Ribulose 5-phosphate (R01526, EC 2.7.1.16, 2.7.1.47). Catalysed by L-ribulokinase: araB (ACBV55_03285); D-ribulokinase: ACBV55_11930.
- D-Ribulose <=> Ribitol. Ribitol + NAD+ <=> D-Ribulose + NADH + H+ (R01895, EC 1.1.1.56). Catalysed by ribitol 2-dehydrogenase: ACBV55_11935.
- GTP <=> GMP. GTP + H2O <=> GMP + Diphosphate (R00426, EC 3.6.1.9). Catalysed by nucleoside triphosphate diphosphatase: mazG.
- GTP <=> Guanosine 3'-diphosphate 5'-triphosphate. ATP + GTP <=> AMP + Guanosine 3'-diphosphate 5'-triphosphate (R00429, EC 2.7.6.5). Catalysed by GTP pyrophosphokinase: relA (ACBV55_18420); GTP diphosphokinase / guanosine-3',5'-bis(diphosphate) 3'-diphosphatase: spoT (ACBV55_22285).
- Guanosine 3'-diphosphate 5'-triphosphate <=> Guanosine 3',5'-bis(diphosphate). Guanosine 3'-diphosphate 5'-triphosphate + H2O <=> Guanosine 3',5'-bis(diphosphate) + Orthophosphate (R03409, EC 3.6.1.11, 3.6.1.40). Catalysed by exopolyphosphatase / guanosine-5'-triphosphate,3'-diphosphate pyrophosphatase: gppA (ACBV55_00720), ppx (ACBV55_17050).
- Guanosine 3',5'-bis(diphosphate) <=> GDP. Guanosine 3',5'-bis(diphosphate) + H2O <=> GDP + Diphosphate (R00336, EC 3.1.7.2). Catalysed by GTP diphosphokinase / guanosine-3',5'-bis(diphosphate) 3'-diphosphatase: spoT.
- GDP <=> GTP. GTP + Pyruvate <=> GDP + Phosphoenolpyruvate (R00430, EC 2.7.1.40). Catalysed by pyruvate kinase: pyk, pykF.
- GTP <=> 3',5'-Cyclic GMP. GTP <=> 3',5'-Cyclic GMP + Diphosphate (R00434, EC 4.6.1.1). Catalysed by adenylate cyclase, class 1: cyaA (ACBV55_00840).
- GMP <=> Guanosine. ATP + Guanosine <=> ADP + GMP (R01228, EC 2.7.1.73). Catalysed by inosine kinase: ACBV55_05455.
- Guanine <=> GMP. GMP + Diphosphate <=> Guanine + 5-Phospho-alpha-D-ribose 1-diphosphate (R01229, EC 2.4.2.22, 2.4.2.8). Catalysed by hypoxanthine phosphoribosyltransferase: hpt (ACBV55_03625); xanthine phosphoribosyltransferase: gpt (ACBV55_04200).
- Xanthine <=> Xanthosine 5'-phosphate. Xanthosine 5'-phosphate + Diphosphate <=> Xanthine + 5-Phospho-alpha-D-ribose 1-diphosphate (R02142, EC 2.4.2.22, 2.4.2.8). Catalysed by hypoxanthine phosphoribosyltransferase: hpt; xanthine phosphoribosyltransferase: gpt.
- Xanthosine 5'-phosphate <=> Xanthosine. Xanthosine 5'-phosphate + H2O <=> Xanthosine + Orthophosphate (R02719, EC 3.1.3.5). Catalysed by 5'-nucleotidase: ACBV55_06140; 5'/3'-nucleotidase: surE; 5'-nucleotidase / UDP-sugar diphosphatase: ushA.
- Xanthosine <=> Xanthine. Xanthosine + Orthophosphate <=> Xanthine + alpha-D-Ribose 1-phosphate (R02297, EC 2.4.2.1). Catalysed by purine-nucleoside phosphorylase: deoD; purine/pyrimidine-nucleoside phosphorylase: ppnP.
- dGTP <=> dGMP. dGTP + H2O <=> dGMP + Diphosphate (R01855, EC 3.6.1.-). Catalysed by XTP/dITP diphosphohydrolase: ACBV55_19035.
- dGTP <=> Deoxyguanosine. dGTP + H2O <=> Deoxyguanosine + Triphosphate (R01856, EC 3.1.5.1). Catalysed by dGTPase: dgt (ACBV55_03760).
- Deoxyguanosine <=> dGMP. dGMP + H2O <=> Deoxyguanosine + Orthophosphate (R01968, EC 3.1.3.5, 3.1.3.89). Catalysed by 5'-nucleotidase: ACBV55_06140; 5'/3'-nucleotidase: surE; 5'-deoxynucleotidase: yfbR (ACBV55_16030); 5'-nucleotidase / UDP-sugar diphosphatase: ushA.
- Deoxyguanosine <=> Guanine. Deoxyguanosine + Orthophosphate <=> Guanine + 2-Deoxy-D-ribose 1-phosphate (R01969, EC 2.4.2.1). Catalysed by purine-nucleoside phosphorylase: deoD.
- GTP <=> dGTP. GTP + Formate <=> dGTP + CO2 + H2O (R11633, EC 1.1.98.6). Catalysed by ribonucleoside-triphosphate reductase (formate): nrdD (ACBV55_02310).
- Dihydrofolate <=> Folate. Dihydrofolate + NAD+ <=> Folate + NADH + H+ (R02235, EC 1.5.1.3). Catalysed by dihydrofolate reductase: folA.
- Folate <=> Tetrahydrofolate. Tetrahydrofolate + 2 NAD+ <=> Folate + 2 NADH + 2 H+ (R00937, EC 1.5.1.3). Catalysed by dihydrofolate reductase: folA.
- Tetrahydrofolate <=> 10-Formyltetrahydrofolate. 10-Formyltetrahydrofolate + H2O <=> Formate + Tetrahydrofolate (R00944, EC 3.5.1.10). Catalysed by formyltetrahydrofolate deformylase: purU (ACBV55_09760).
- Folinic acid <=> 5,10-Methenyltetrahydrofolate. ATP + Folinic acid + H+ <=> ADP + Orthophosphate + 5,10-Methenyltetrahydrofolate (R02301, EC 6.3.3.2). Catalysed by 5-formyltetrahydrofolate cyclo-ligase: ACBV55_18885.
- Tetrahydrofolate <=> 10-Formyltetrahydrofolate. L-Methionyl-tRNA + 10-Formyltetrahydrofolate <=> Tetrahydrofolate + N-Formylmethionyl-tRNA (R03940, EC 2.1.2.9). Catalysed by methionyl-tRNA formyltransferase: fmt (ACBV55_20685).
- Tetrahydrofolate <=> 5,10-Methenyltetrahydrofolate. 5'-Phosphoribosylglycinamide + 5,10-Methenyltetrahydrofolate + H2O <=> 5'-Phosphoribosyl-N-formylglycinamide + Tetrahydrofolate (R04326, EC 2.1.2.2). Catalysed by phosphoribosylglycinamide formyltransferase 1: purN.
- Folate <=> Tetrahydrofolate. Tetrahydrofolate + 2 NADP+ <=> Folate + 2 NADPH + 2 H+ (R00940, EC 1.5.1.3). Catalysed by dihydrofolate reductase: folA.
- Dihydrofolate <=> Folate. Dihydrofolate + NADP+ <=> Folate + NADPH + H+ (R02236, EC 1.5.1.3). Catalysed by dihydrofolate reductase: folA.
- Thiosulfate <=> Sulfite. Thiosulfate + Cyanide ion <=> Sulfite + Thiocyanate (R01931, EC 2.8.1.1). Catalysed by thiosulfate/3-mercaptopyruvate sulfurtransferase: sseA; thiosulfate sulfurtransferase: glpE (ACBV55_21265).
- P1,P4-Bis(5'-adenosyl)tetraphosphate <=> ADP. P1,P4-Bis(5'-adenosyl)tetraphosphate + H2O <=> 2 ADP (R00125, EC 3.6.1.41). Catalysed by bis(5'-nucleosyl)-tetraphosphatase (symmetrical): apaH (ACBV55_03220).
- AMP <=> Adenine. AMP + H2O <=> Adenine + D-Ribose 5-phosphate (R00182, EC 3.2.2.4). Catalysed by AMP nucleosidase: ACBV55_14810; pyrimidine/purine-5'-nucleotide nucleosidase: ppnN (ACBV55_18475).
- Adenosine <=> Adenine. Adenosine + Orthophosphate <=> Adenine + alpha-D-Ribose 1-phosphate (R01561, EC 2.4.2.1). Catalysed by purine-nucleoside phosphorylase: deoD; purine-nucleoside/S-methyl-5'-thioadenosine phosphorylase / adenosine deaminase: yfiH; purine/pyrimidine-nucleoside phosphorylase: ppnP.
- AMP <=> Adenine. AMP + Diphosphate <=> Adenine + 5-Phospho-alpha-D-ribose 1-diphosphate (R00190, EC 2.4.2.7). Catalysed by adenine phosphoribosyltransferase: apt (ACBV55_05420).
- ATP <=> AMP. ATP + H2O <=> AMP + Diphosphate (R00087, EC 3.6.1.9). Catalysed by nucleoside triphosphate diphosphatase: mazG.
- ATP <=> 3',5'-Cyclic AMP. ATP <=> 3',5'-Cyclic AMP + Diphosphate (R00089, EC 4.6.1.1). Catalysed by adenylate cyclase, class 1: cyaA.
- 3',5'-Cyclic AMP <=> AMP. 3',5'-Cyclic AMP + H2O <=> AMP (R00191, EC 3.1.4.53). Catalysed by 3',5'-cyclic-AMP phosphodiesterase: cpdA (ACBV55_19085).
- dATP <=> dADP. dATP + Pyruvate <=> dADP + Phosphoenolpyruvate (R01138, EC 2.7.1.40). Catalysed by pyruvate kinase: pyk, pykF.
- dADP <=> dAMP. ATP + dAMP <=> ADP + dADP (R01547, EC 2.7.4.3). Catalysed by adenylate kinase: adk.
- dAMP <=> Deoxyadenosine. dAMP + H2O <=> Deoxyadenosine + Orthophosphate (R02088, EC 3.1.3.5, 3.1.3.89). Catalysed by 5'-nucleotidase: ACBV55_06140; 5'/3'-nucleotidase: surE; 5'-deoxynucleotidase: yfbR; 5'-nucleotidase / UDP-sugar diphosphatase: ushA.
- Deoxyadenosine <=> Deoxyinosine. Deoxyadenosine + H2O <=> Deoxyinosine + Ammonia (R02556, EC 3.5.4.4). Catalysed by adenosine deaminase: add.
- Deoxyadenosine <=> Adenine. Deoxyadenosine + Orthophosphate <=> Adenine + 2-Deoxy-D-ribose 1-phosphate (R02557, EC 2.4.2.1). Catalysed by purine-nucleoside phosphorylase: deoD.
- ATP <=> dATP. ATP + Formate <=> dATP + CO2 + H2O (R11634, EC 1.1.98.6). Catalysed by ribonucleoside-triphosphate reductase (formate): nrdD.
- Methanesulfonic acid <=> Sulfite. Methanesulfonic acid + Reduced FMN + Oxygen <=> FMN + Sulfite + H2O + Formaldehyde (R10206, EC 1.14.14.34, 1.14.14.5). Catalysed by FMN reductase: ssuE (ACBV55_07375); alkanesulfonate monooxygenase: ssuD (ACBV55_07365).
- Dimethyl sulfide <=> Dimethyl sulfoxide. Dimethyl sulfide + Menaquinone + H2O <=> Dimethyl sulfoxide + Menaquinol (R09501, EC 1.8.5.3). Catalysed by anaerobic dimethyl sulfoxide reductase subunit A: dmsA (ACBV55_11655).
- L-Methionine <=> L-Methionine S-oxide. L-Methionine + Thioredoxin disulfide + H2O <=> L-Methionine S-oxide + Thioredoxin (R02025, EC 1.8.4.14). Catalysed by L-methionine (R)-S-oxide reductase: ACBV55_08675.
- Cob(I)yrinate a,c diamide <=> Adenosyl cobyrinate a,c diamide. Cob(I)yrinate a,c diamide + ATP <=> Adenosyl cobyrinate a,c diamide + Triphosphate (R05220, EC 2.5.1.17). Catalysed by cob(I)alamin adenosyltransferase: cobO.
- 1-(5'-Phosphoribosyl)-5-amino-4-imidazolecarboxamide <=> 5-Amino-4-imidazolecarboxyamide. 1-(5'-Phosphoribosyl)-5-amino-4-imidazolecarboxamide + Diphosphate <=> 5-Amino-4-imidazolecarboxyamide + 5-Phospho-alpha-D-ribose 1-diphosphate (R04378, EC 2.4.2.7). Catalysed by adenine phosphoribosyltransferase: apt.
- IMP <=> Inosine. ATP + Inosine <=> ADP + IMP (R01131, EC 2.7.1.73). Catalysed by inosine kinase: ACBV55_05455.
- Hypoxanthine <=> Deoxyinosine. Deoxyinosine + Orthophosphate <=> Hypoxanthine + 2-Deoxy-D-ribose 1-phosphate (R02748, EC 2.4.2.1). Catalysed by purine-nucleoside phosphorylase: deoD.
- IMP <=> Hypoxanthine. IMP + Diphosphate <=> Hypoxanthine + 5-Phospho-alpha-D-ribose 1-diphosphate (R01132, EC 2.4.2.8). Catalysed by hypoxanthine phosphoribosyltransferase: hpt.
- IMP <=> GMP. IMP + Ammonia + NADP+ <=> GMP + NADPH + H+ (R01134, EC 1.7.1.7). Catalysed by GMP reductase: ACBV55_03490.
- Dimethylallyl diphosphate <=> tRNA containing 6-isopentenyladenosine. Dimethylallyl diphosphate + tRNA adenine <=> Diphosphate + tRNA containing 6-isopentenyladenosine (R01122, EC 2.5.1.75). Catalysed by tRNA dimethylallyltransferase: miaA (ACBV55_01970).
- 3-Methyl-2-oxobutanoic acid <=> L-Valine. L-Valine + Pyruvate <=> 3-Methyl-2-oxobutanoic acid + L-Alanine (R01215, EC 2.6.1.66). Catalysed by valine--pyruvate aminotransferase: avtA (ACBV55_21970); alanine-synthesizing transaminase: alaA.
- 2-Oxobutanoate <=> Propanoyl-CoA. 2-Oxobutanoate + CoA <=> Propanoyl-CoA + Formate (R06987, EC 2.3.1.54). Catalysed by formate C-acetyltransferase: pflB.
- alpha-D-Glucose <=> D-Fructose (R00878, EC 5.3.1.5). Catalysed by xylose isomerase: xylA (ACBV55_21935).
- D-Fructose <=> D-Fructose 6-phosphate. ATP + D-Fructose <=> ADP + D-Fructose 6-phosphate (R00760, EC 2.7.1.4). Catalysed by fructokinase: mak (ACBV55_04880), ACBV55_19905.
- D-Fructose 1-phosphate <=> Glycerone phosphate. D-Fructose 1-phosphate <=> Glycerone phosphate + D-Glyceraldehyde (R02568, EC 4.1.2.13). Catalysed by fructose-bisphosphate aldolase, class II: ACBV55_01640, fbaA; fructose-bisphosphate aldolase, class I: fbaB.
- D-Fructose 1-phosphate <=> D-Fructose 1,6-bisphosphate. ATP + D-Fructose 1-phosphate <=> ADP + D-Fructose 1,6-bisphosphate (R13203, EC 2.7.1.56). Catalysed by 1-phosphofructokinase: fruK (ACBV55_15535).
- D-Mannose <=> D-Mannose 6-phosphate. Protein N(pi)-phospho-L-histidine + D-Mannose <=> Protein histidine + D-Mannose 6-phosphate (R02630, EC 2.7.1.191). Catalysed by mannose PTS system EIIA component: ACBV55_22715; mannose PTS system EIIAB component: manX (ACBV55_08760); mannose PTS system EIIC component: ACBV55_08755; mannose PTS system EIID component: ACBV55_08750.
- D-Fructose <=> D-Fructose 1-phosphate. Protein N(pi)-phospho-L-histidine + D-Fructose <=> Protein histidine + D-Fructose 1-phosphate (R03232, EC 2.7.1.202). Catalysed by fructose PTS system EIIBC or EIIC component: fruA (ACBV55_15530).
- alpha-D-Glucose <=> beta-D-Glucose (R01602, EC 5.1.3.3). Catalysed by aldose 1-epimerase: galM.
- beta-D-Glucose <=> beta-D-Glucose 6-phosphate. ATP + beta-D-Glucose <=> ADP + beta-D-Glucose 6-phosphate (R01600, EC 2.7.1.2). Catalysed by glucokinase: glk; glucokinase: ACBV55_11890.
- alpha-D-Glucose 6-phosphate <=> alpha-D-Glucose. Protein N(pi)-phospho-L-histidine + D-Glucose <=> Protein histidine + alpha-D-Glucose 6-phosphate (R02738, EC 2.7.1.199). Catalysed by sugar PTS system EIIA component: crr (ACBV55_16630); glucose PTS system EIICB or EIICBA component: ptsG (ACBV55_08015); maltose/glucose PTS system EIICB component: malX (ACBV55_12555), ACBV55_17175; glucose PTS system EIICBA or EIICB component: ACBV55_05595.
- CTP <=> CMP. CTP + H2O <=> CMP + Diphosphate (R00515, EC 3.6.1.65, 3.6.1.9, 3.6.1.-). Catalysed by nucleoside triphosphate diphosphatase: mazG; nucleoside triphosphate pyrophosphatase: ACBV55_20485; (d)CTP diphosphatase: ACBV55_13330.
- CMP <=> Cytosine. CMP + H2O <=> Cytosine + D-Ribose 5-phosphate (R00510, EC 3.2.2.10). Catalysed by pyrimidine/purine-5'-nucleotide nucleosidase: ppnN.
- CMP <=> Cytidine. CMP + H2O <=> Cytidine + Orthophosphate (R00511, EC 3.1.3.5, 3.1.3.-). Catalysed by 5'-nucleotidase: ACBV55_06140; 5'/3'-nucleotidase: surE; pyrimidine 5'-nucleotidase: yjjG (ACBV55_02880); 5'-nucleotidase / UDP-sugar diphosphatase: ushA.
- Cytidine <=> Uridine. Cytidine + H2O <=> Uridine + Ammonia (R01878, EC 3.5.4.5). Catalysed by cytidine deaminase: cdd (ACBV55_15460).
- Uridine <=> Uracil. Uridine + H2O <=> Uracil + D-Ribose (R01080, EC 3.2.2.3, 3.2.2.8). Catalysed by non-specific riboncleoside hydrolase: rihC (ACBV55_03165).
- Cytidine <=> Cytosine. Cytidine + H2O <=> Cytosine + D-Ribose (R02137, EC 3.2.2.8). Catalysed by non-specific riboncleoside hydrolase: rihC.
- Cytidine <=> Cytosine. Cytidine + Orthophosphate <=> Cytosine + alpha-D-Ribose 1-phosphate (R02296, EC 2.4.2.2). Catalysed by purine/pyrimidine-nucleoside phosphorylase: ppnP.
- CMP <=> Cytidine. ATP + Cytidine <=> ADP + CMP (R00513, EC 2.7.1.48). Catalysed by uridine kinase: udk (ACBV55_15225).
- CMP <=> Cytidine. UTP + Cytidine <=> UDP + CMP (R00516). Catalysed by uridine kinase: udk.
- CMP <=> Cytidine. GTP + Cytidine <=> GDP + CMP (R00517, EC 2.7.1.48). Catalysed by uridine kinase: udk.
- CMP <=> Cytidine. dATP + Cytidine <=> dADP + CMP (R01548). Catalysed by uridine kinase: udk.
- CMP <=> Cytidine. dGTP + Cytidine <=> dGDP + CMP (R02091). Catalysed by uridine kinase: udk.
- CMP <=> Cytidine. dCTP + Cytidine <=> dCDP + CMP (R02371). Catalysed by uridine kinase: udk.
- CMP <=> Cytidine. dUTP + Cytidine <=> dUDP + CMP (R02372). Catalysed by uridine kinase: udk.
- CDP <=> CMP. ATP + CMP <=> ADP + CDP (R00512, EC 2.7.4.25). Catalysed by CMP/dCMP kinase: cmk (ACBV55_07230).
- dCTP <=> dCMP. dCTP + H2O <=> dCMP + Diphosphate (R01668, EC 3.6.1.65). Catalysed by (d)CTP diphosphatase: ACBV55_13330.
- dCTP <=> dUTP. dCTP + H2O <=> dUTP + Ammonia (R02325, EC 3.5.4.13). Catalysed by dCTP deaminase: dcd (ACBV55_10345), dcd (ACBV55_15220).
- dUDP <=> dUMP. ATP + dUMP <=> ADP + dUDP (R02098, EC 2.7.4.9). Catalysed by dTMP kinase: tmk.
- dUTP <=> UTP. UTP + Formate <=> dUTP + CO2 + H2O (R11635, EC 1.1.98.6). Catalysed by ribonucleoside-triphosphate reductase (formate): nrdD.
- CTP <=> dCTP. CTP + Formate <=> dCTP + CO2 + H2O (R11636, EC 1.1.98.6). Catalysed by ribonucleoside-triphosphate reductase (formate): nrdD.
- L-Serine <=> D-Serine (R00589, EC 5.1.1.10). Catalysed by amino-acid racemase: ACBV55_18690.
- D-Serine <=> Pyruvate. D-Serine <=> Pyruvate + Ammonia (R00221, EC 4.3.1.18). Catalysed by D-serine dehydratase: dsdA (ACBV55_02745).
- L-Serine <=> Dehydroalanine. L-Serine <=> Dehydroalanine + H2O (R00590, EC 4.3.1.17). Catalysed by L-serine dehydratase: sdaA, ACBV55_18485.
- L-Serine <=> L-Cysteine. L-Serine + Hydrogen sulfide <=> L-Cysteine + H2O (R00891, EC 4.2.1.22). Catalysed by cystathionine beta-synthase: ACBV55_05555.
- L-Serine <=> 5,10-Methylenetetrahydromethanopterin. L-Serine + 5,6,7,8-Tetrahydromethanopterin <=> 5,10-Methylenetetrahydromethanopterin + Glycine + H2O (R09099, EC 2.1.2.1). Catalysed by glycine hydroxymethyltransferase: glyA.
- D-Glycerate <=> 2-Hydroxy-3-oxopropanoate. D-Glycerate + NAD+ <=> 2-Hydroxy-3-oxopropanoate + NADH + H+ (R01745, EC 1.1.1.60). Catalysed by 2-hydroxy-3-oxopropionate reductase: garR (ACBV55_20445).
- D-Glycerate <=> 2-Hydroxy-3-oxopropanoate. D-Glycerate + NADP+ <=> 2-Hydroxy-3-oxopropanoate + NADPH + H+ (R01747, EC 1.1.1.60). Catalysed by 2-hydroxy-3-oxopropionate reductase: garR.
- Chitin <=> N-Acetyl-D-glucosamine. Chitin + H2O <=> N-Acetyl-D-glucosamine + Chitin (R01206, EC 3.2.1.14). Catalysed by chitinase: ACBV55_15795; bifunctional chitinase/lysozyme: ACBV55_15800.
- Chitin <=> Chitobiose. Chitin + H2O <=> Chitobiose + Chitin (R02334, EC 3.2.1.14). Catalysed by chitinase: ACBV55_15795; bifunctional chitinase/lysozyme: ACBV55_15800.
- Chitobiose <=> N-Acetyl-D-glucosamine. Chitobiose + H2O <=> 2 N-Acetyl-D-glucosamine (R00022, EC 3.2.1.52). Catalysed by beta-N-acetylhexosaminidase: nagZ (ACBV55_08040); hexosaminidase: ACBV55_06175.
- Uroporphyrinogen I <=> Coproporphyrinogen I. Uroporphyrinogen I <=> Coproporphyrinogen I + 4 CO2 (R04972, EC 4.1.1.37). Catalysed by uroporphyrinogen decarboxylase: hemE.
- Heme <=> Heme O. Heme + H2O + trans,trans-Farnesyl diphosphate <=> Heme O + Diphosphate (R07411, EC 2.5.1.141). Catalysed by heme o synthase: cyoE (ACBV55_05055).
- Hydroxyproline <=> L-1-Pyrroline-3-hydroxy-5-carboxylate. Hydroxyproline + NAD+ <=> L-1-Pyrroline-3-hydroxy-5-carboxylate + NADH + H+ (R03291, EC 1.5.1.2). Catalysed by pyrroline-5-carboxylate reductase: proC.
- Hydroxyproline <=> L-1-Pyrroline-3-hydroxy-5-carboxylate. Hydroxyproline + NADP+ <=> L-1-Pyrroline-3-hydroxy-5-carboxylate + NADPH + H+ (R03293, EC 1.5.1.2). Catalysed by pyrroline-5-carboxylate reductase: proC.
- alpha-D-Ribose 1-phosphate <=> D-Ribose 5-phosphate (R01057, EC 5.4.2.2, 5.4.2.7). Catalysed by phosphoglucomutase: pgm; phosphopentomutase: deoB (ACBV55_02920).
- UMP <=> UTP. UTP + H2O <=> UMP + Diphosphate (R00662, EC 3.6.1.9, 3.6.1.-). Catalysed by nucleoside triphosphate diphosphatase: mazG; nucleoside triphosphate pyrophosphatase: ACBV55_20485; UTP pyrophosphatase: ACBV55_19810.
- UMP <=> Uridine. UMP + H2O <=> Uridine + Orthophosphate (R00963, EC 3.1.3.5, 3.1.3.-). Catalysed by 5'-nucleotidase: ACBV55_06140; 5'/3'-nucleotidase: surE; pyrimidine 5'-nucleotidase: yjjG; 5'-nucleotidase / UDP-sugar diphosphatase: ushA.
- UMP <=> Uracil. UMP + Diphosphate <=> Uracil + 5-Phospho-alpha-D-ribose 1-diphosphate (R00966, EC 2.4.2.9). Catalysed by uracil phosphoribosyltransferase: upp (ACBV55_17030).
- UMP <=> Uridine. UTP + Uridine <=> UDP + UMP (R00967). Catalysed by uridine kinase: udk.
- UMP <=> Uridine. GTP + Uridine <=> GDP + UMP (R00968, EC 2.7.1.48). Catalysed by uridine kinase: udk.
- UMP <=> Uridine. ITP + Uridine <=> IDP + UMP (R00970). Catalysed by uridine kinase: udk.
- UMP <=> Uridine. dGTP + Uridine <=> dGDP + UMP (R01880). Catalysed by uridine kinase: udk.
- UMP <=> Uridine. dTTP + Uridine <=> dTDP + UMP (R02097). Catalysed by uridine kinase: udk.
- UMP <=> Uridine. dCTP + Uridine <=> dCDP + UMP (R02327). Catalysed by uridine kinase: udk.
- UMP <=> Uridine. dUTP + Uridine <=> dUDP + UMP (R02332). Catalysed by uridine kinase: udk.
- UMP <=> Uracil. UMP + H2O <=> Uracil + D-Ribose 5-phosphate (R12955, EC 3.2.2.10). Catalysed by pyrimidine/purine-5'-nucleotide nucleosidase: ppnN.
- Riboflavin <=> FMN. FMN + H2O <=> Riboflavin + Orthophosphate (R00548, EC 3.1.3.102). Catalysed by FMN hydrolase / 5-amino-6-(5-phospho-D-ribitylamino)uracil phosphatase: ACBV55_06930; FMN hydrolase / 5-amino-6-(5-phospho-D-ribitylamino)uracil phosphatase: yigB.
- Thiamin diphosphate <=> Thiamin monophosphate. Thiamin diphosphate + H2O <=> Thiamin monophosphate + Orthophosphate (R00615, EC 3.6.1.-). Catalysed by ribosome biogenesis GTPase / thiamine phosphate phosphatase: rsgA.
- Thiamin diphosphate <=> Thiamin triphosphate. Thiamin diphosphate + ADP <=> Thiamin triphosphate + AMP (R11319, EC 2.7.4.3). Catalysed by adenylate kinase: adk.
- Inositol 1-phosphate <=> myo-Inositol. Inositol 1-phosphate + H2O <=> myo-Inositol + Orthophosphate (R01185, EC 3.1.3.25). Catalysed by myo-inositol-1(or 4)-monophosphatase: suhB.
- Menaquinone <=> Menaquinol. Menaquinone + H+ + NADH <=> Menaquinol + NAD+ (R02964, EC 1.6.5.2). Catalysed by NAD(P)H dehydrogenase (quinone): ACBV55_01785; NAD(P)H dehydrogenase (quinone): wrbA (ACBV55_07570); NAD(P)H dehydrogenase (quinone): ACBV55_02135.
- 4-Hydroxybenzoate <=> 4-Hydroxybenzaldehyde. 4-Hydroxybenzaldehyde + NAD+ + H2O <=> 4-Hydroxybenzoate + NADH + H+ (R01293, EC 1.2.1.28). Catalysed by benzaldehyde dehydrogenase (NAD): ACBV55_10730.
- 4-Hydroxybenzoate <=> 3,4-Dihydroxybenzoate. 4-Hydroxybenzoate + Oxygen + NADPH + H+ <=> 3,4-Dihydroxybenzoate + NADP+ + H2O (R01298, EC 1.14.13.2). Catalysed by p-hydroxybenzoate 3-monooxygenase: pobA (ACBV55_02800).
- 2-Polyprenyl-6-methoxyphenol <=> 2-Polyprenyl-6-methoxy-1,4-benzoquinone. 2-Polyprenyl-6-methoxyphenol + Oxygen <=> 2-Polyprenyl-6-methoxy-1,4-benzoquinone + H2O (R08773, EC 1.14.13.-). Catalysed by 2-octaprenyl-6-methoxyphenol hydroxylase: ubiH.
- 2-Polyprenyl-6-methoxy-1,4-benzoquinone <=> 2-Polyprenyl-3-methyl-6-methoxy-1,4-benzoquinone. 2-Polyprenyl-6-methoxy-1,4-benzoquinone + S-Adenosyl-L-methionine <=> 2-Polyprenyl-3-methyl-6-methoxy-1,4-benzoquinone + S-Adenosyl-L-homocysteine (R08774). Catalysed by demethylmenaquinone methyltransferase / 2-methoxy-6-polyprenyl-1,4-benzoquinol methylase: ubiE.
- 2-Polyprenyl-3-methyl-6-methoxy-1,4-benzoquinone <=> 2-Polyprenyl-3-methyl-5-hydroxy-6-methoxy-1,4-benzoquinone. 2-Polyprenyl-3-methyl-6-methoxy-1,4-benzoquinone + Reduced acceptor + Oxygen <=> 2-Polyprenyl-3-methyl-5-hydroxy-6-methoxy-1,4-benzoquinone + Acceptor + H2O (R08775, EC 1.14.13.-). Catalysed by 3-demethoxyubiquinol 3-hydroxylase: ubiF.
- Links Ubiquinol and Ubiquinone. 2 Ubiquinol + Oxygen + 4 H+ <=> 2 Ubiquinone + 2 H2O + 4 H+ (R11325, EC 7.1.1.7). Catalysed by cytochrome bd ubiquinol oxidase subunit I: ACBV55_04685, cydA (ACBV55_06350), ACBV55_10630; cytochrome bd ubiquinol oxidase subunit II: ACBV55_04680, cydB (ACBV55_06355), cydB (ACBV55_10625).
- Links Ubiquinol and Ubiquinone. 2 Ubiquinol + Oxygen + 8 H+ <=> 2 Ubiquinone + 2 H2O + 8 H+ (R11335, EC 7.1.1.3). Catalysed by cytochrome o ubiquinol oxidase subunit II: cyoA (ACBV55_05075); cytochrome o ubiquinol oxidase subunit I: cyoB (ACBV55_05070).
- L-Homocysteine <=> L-Methionine. S-Methyl-L-methionine + L-Homocysteine <=> 2 L-Methionine (R11063, EC 2.1.1.10). Catalysed by homocysteine S-methyltransferase: mmuM (ACBV55_04705).
- meso-2,6-Diaminoheptanedioate <=> UDP-N-acetylmuramoyl-L-alanyl-gamma-D-glutamyl-meso-2,6-diaminopimelate. ATP + UDP-N-acetylmuramoyl-L-alanyl-D-glutamate + meso-2,6-Diaminoheptanedioate <=> ADP + Orthophosphate + UDP-N-acetylmuramoyl-L-alanyl-gamma-D-glutamyl-meso-2,6-diaminopimelate (R02788, EC 6.3.2.13). Catalysed by UDP-N-acetylmuramoyl-L-alanyl-D-glutamate--2,6-diaminopimelate ligase: murE (ACBV55_03400).
- UDP-N-acetylmuramoyl-L-alanyl-gamma-D-glutamyl-meso-2,6-diaminopimelate <=> UDP-N-acetylmuramoyl-L-alanyl-D-glutamyl-6-carboxy-L-lysyl-D-alanyl-D-alanine. ATP + UDP-N-acetylmuramoyl-L-alanyl-gamma-D-glutamyl-meso-2,6-diaminopimelate + D-Alanyl-D-alanine <=> ADP + Orthophosphate + UDP-N-acetylmuramoyl-L-alanyl-D-glutamyl-6-carboxy-L-lysyl-D-alanyl-D-alanine (R04617, EC 6.3.2.10). Catalysed by UDP-N-acetylmuramoyl-tripeptide--D-alanyl-D-alanine ligase: murF (ACBV55_03405).
- UDP-N-acetylmuramoyl-L-alanyl-D-glutamyl-6-carboxy-L-lysyl-D-alanyl-D-alanine <=> Undecaprenyl-diphospho-N-acetylmuramoyl-L-alanyl-D-glutamyl-meso-2,6-diaminopimeloyl-D-alanyl-D-alanine. UDP-N-acetylmuramoyl-L-alanyl-D-glutamyl-6-carboxy-L-lysyl-D-alanyl-D-alanine + di-trans,poly-cis-Undecaprenyl phosphate <=> UMP + Undecaprenyl-diphospho-N-acetylmuramoyl-L-alanyl-D-glutamyl-meso-2,6-diaminopimeloyl-D-alanyl-D-alanine (R05630, EC 2.7.8.13). Catalysed by phospho-N-acetylmuramoyl-pentapeptide-transferase: mraY (ACBV55_03410).
- Undecaprenyl-diphospho-N-acetylmuramoyl-L-alanyl-D-glutamyl-meso-2,6-diaminopimeloyl-D-alanyl-D-alanine <=> Undecaprenyl-diphospho-N-acetylmuramoyl-(N-acetylglucosamine)-L-alanyl-D-glutamyl-meso-2,6-diaminopimeloyl-D-alanyl-D-alanine. Undecaprenyl-diphospho-N-acetylmuramoyl-L-alanyl-D-glutamyl-meso-2,6-diaminopimeloyl-D-alanyl-D-alanine + UDP-N-acetyl-alpha-D-glucosamine <=> Undecaprenyl-diphospho-N-acetylmuramoyl-(N-acetylglucosamine)-L-alanyl-D-glutamyl-meso-2,6-diaminopimeloyl-D-alanyl-D-alanine + UDP (R05032, EC 2.4.1.227). Catalysed by UDP-N-acetylglucosamine--N-acetylmuramyl-(pentapeptide) pyrophosphoryl-undecaprenol N-acetylglucosamine transferase: murG (ACBV55_03425).
- UDP-glucose <=> D-Glucose 1-phosphate. UDP-glucose + H2O <=> UMP + D-Glucose 1-phosphate (R00287, EC 3.6.1.9). Catalysed by nucleoside triphosphate diphosphatase: mazG.
- Sucrose <=> D-Glucose + D-Fructose. Sucrose + H2O <=> D-Fructose + D-Glucose (R00801, EC 3.2.1.20, 3.2.1.26). Catalysed by alpha-glucosidase: malZ (ACBV55_04915), ACBV55_05900, ACBV55_06825; beta-fructofuranosidase: ACBV55_19920.
- alpha,alpha-Trehalose <=> D-Glucose. alpha,alpha-Trehalose + H2O <=> 2 D-Glucose (R00010, EC 3.2.1.28). Catalysed by alpha,alpha-trehalase: treA (ACBV55_08935), ACBV55_11295.
- UDP-glucose <=> alpha,alpha'-Trehalose 6-phosphate. UDP-glucose + alpha-D-Glucose 6-phosphate <=> UDP + alpha,alpha'-Trehalose 6-phosphate (R02737, EC 2.4.1.15). Catalysed by trehalose 6-phosphate synthase: ACBV55_11070, otsA (ACBV55_14115).
- alpha,alpha'-Trehalose 6-phosphate <=> D-Glucose. H2O + alpha,alpha'-Trehalose 6-phosphate <=> D-Glucose + D-Glucose 6-phosphate (R00837, EC 3.2.1.122, 3.2.1.93). Catalysed by trehalose-6-phosphate hydrolase: treC (ACBV55_02325); maltose-6'-phosphate glucosidase: ACBV55_17180.
- alpha,alpha'-Trehalose 6-phosphate <=> alpha,alpha-Trehalose. alpha,alpha'-Trehalose 6-phosphate + H2O <=> alpha,alpha-Trehalose + Orthophosphate (R02778, EC 3.1.3.12). Catalysed by trehalose 6-phosphate phosphatase: otsB (ACBV55_14120).
- UDP-glucose <=> Cellulose. UDP-glucose + Cellulose <=> UDP + Cellulose (R02889, EC 2.4.1.12). Catalysed by cellulose synthase (UDP-forming): bcsA (ACBV55_11155), bcsA (ACBV55_21690).
- Cellobiose <=> D-Glucose. Cellobiose + H2O <=> 2 D-Glucose (R00306, EC 3.2.1.21). Catalysed by beta-glucosidase: bglX.
- Cellodextrin <=> Cellobiose. Cellodextrin + (n-2) H2O <=> (n-2) D-Glucose + Cellobiose (R02887, EC 3.2.1.21). Catalysed by beta-glucosidase: bglX.
- beta-D-Glucoside <=> D-Glucose. beta-D-Glucoside + H2O <=> D-Glucose + ROH (R03527, EC 3.2.1.21). Catalysed by beta-glucosidase: bglX.
- D-Glucuronolactone <=> D-Glucarate. D-Glucuronolactone + NAD+ + 2 H2O <=> D-Glucarate + NADH + H+ (R02957, EC 1.2.1.3). Catalysed by aldehyde dehydrogenase (NAD+): ACBV55_01775.
- D-Glucarate <=> 5-Dehydro-4-deoxy-D-glucarate. D-Glucarate <=> 5-Dehydro-4-deoxy-D-glucarate + H2O (R02752, EC 4.2.1.40). Catalysed by glucarate dehydratase: gudD (ACBV55_18435).
- 5-Dehydro-4-deoxy-D-glucarate <=> 2-Hydroxy-3-oxopropanoate. 5-Dehydro-4-deoxy-D-glucarate <=> Pyruvate + 2-Hydroxy-3-oxopropanoate (R02754, EC 4.1.2.20). Catalysed by 2-dehydro-3-deoxyglucarate aldolase: garL.
- D-Glucarate <=> 2-Dehydro-3-deoxy-D-glucarate. D-Glucarate <=> 2-Dehydro-3-deoxy-D-glucarate + H2O (R08056, EC 4.2.1.40). Catalysed by glucarate dehydratase: gudD.
- 2-Dehydro-3-deoxy-L-arabinonate <=> 2,5-Dioxopentanoate. 2-Dehydro-3-deoxy-L-arabinonate <=> 2,5-Dioxopentanoate + H2O (R02278, EC 4.2.1.43). Catalysed by 2-keto-3-deoxy-L-arabinonate dehydratase: ACBV55_05735.
- L-Xylulose <=> L-Xylulose 1-phosphate. ATP + L-Xylulose <=> ADP + L-Xylulose 1-phosphate (R01902, EC 2.7.1.5). Catalysed by rhamnulokinase: rhaB (ACBV55_00380).
- L-Xylulose 1-phosphate <=> Glycolaldehyde. L-Xylulose 1-phosphate <=> Glycerone phosphate + Glycolaldehyde (R01785, EC 4.1.2.19). Catalysed by rhamnulose-1-phosphate aldolase: rhaD (ACBV55_00370).
- L-Arabinose <=> L-Ribulose (R01761, EC 5.3.1.4). Catalysed by L-arabinose isomerase: araA (ACBV55_03280).
- O-Succinyl-L-homoserine <=> 2-Oxobutanoate. O-Succinyl-L-homoserine + H2O <=> 2-Oxobutanoate + Succinate + Ammonia (R00999, EC 2.5.1.48). Catalysed by cystathionine gamma-synthase: metB.
- O-Succinyl-L-homoserine <=> L-Homocysteine. O-Succinyl-L-homoserine + Hydrogen sulfide <=> L-Homocysteine + Succinate (R01288, EC 2.5.1.48). Catalysed by cystathionine gamma-synthase: metB.
- Indolepyruvate <=> Indole-3-acetaldehyde. Indolepyruvate <=> Indole-3-acetaldehyde + CO2 (R01974, EC 4.1.1.74). Catalysed by indolepyruvate decarboxylase: ACBV55_16500.
- Indole-3-acetaldehyde <=> Indole-3-acetate. Indole-3-acetaldehyde + NAD+ + H2O <=> Indole-3-acetate + NADH + H+ (R02678, EC 1.2.1.3). Catalysed by aldehyde dehydrogenase (NAD+): ACBV55_01775.
- (Indol-3-yl)acetamide <=> Indole-3-acetate. (Indol-3-yl)acetamide + H2O <=> Indole-3-acetate + Ammonia (R03096, EC 3.5.1.4). Catalysed by amidase: ACBV55_05765.

Name of this pathway: Metabolic pathways - Franconibacter pulveris
KEGG pathway fpul01100
